constrainedNodule (diCenzo-Lab/011_2023_Soybean_FBA): Reactions with no subsystem (part 7 of 10)
Organism: an organism or community that the file does not name
1435 reactions and 5273 genes.

857. TSR_L-ASPARTATE
   0.25 Leave_ATP + Leave_L-ASPARTATE + 0.25 Root_ATP => 0.25 Leave_ADP + 0.25 Leave_PROTON + 0.25 Leave_Pi + 0.25 Root_ADP + Root_L-ASPARTATE + 0.25 Root_PROTON + 0.25 Root_Pi  (cytosol)

858. Root_R_URIDINEKIN-RXN_c
   Root_ATP + Root_URIDINE => Root_ADP + Root_PROTON + Root_UMP  (cytosol)
   Genes: Root_GN7V-63635 or Root_GN7V-52699 or Root_GN7V-47017 or Root_GN7V-49186 or Root_GN7V-58870 or Root_GN7V-47528 or Root_GN7V-47502 or Root_GN7V-53561 or Root_GN7V-46864 or Root_GN7V-52110 or Root_GN7V-63915 or Root_GN7V-63396 or Root_GN7V-64050 or Root_GN7V-40850 or Root_GN7V-58923 or Root_GN7V-64660 or Root_GN7V-65041 or Root_GN7V-65555 or Root_GN7V-66031 or Root_GN7V-66545 or Root_GN7V-66851

859. Root_R_RXN-12002_c
   Root_ATP + Root_UMP => Root_ADP + Root_UDP  (cytosol)
   Genes: Root_GN7V-57478 or Root_GN7V-53822 or Root_GN7V-64854 or Root_GN7V-65695 or Root_GN7V-40717 or Root_GN7V-45173 or Root_GN7V-46606 or Root_GN7V-51778 or Root_GN7V-54241 or Root_GN7V-54701 or Root_GN7V-57850 or Root_GN7V-61518

860. Root_R_DIOHBUTANONEPSYN-RXN_c
   Root_RIBULOSE-5P => Root_DIHYDROXY-BUTANONE-P + Root_FORMATE + Root_PROTON  (cytosol)
   Genes: Root_GN7V-48339 or Root_GN7V-48704 or Root_GN7V-59525 or Root_GN7V-44009 or Root_GN7V-46614 or Root_GN7V-64257 or Root_GN7V-63317

861. Root_R_RIB5PISOM-RXN_c
   Root_RIBOSE-5P <=> Root_RIBULOSE-5P  (cytosol)
   Genes: Root_GN7V-65029 or Root_GN7V-65221 or Root_GN7V-65586 or Root_GN7V-44832 or Root_GN7V-49691 or Root_GN7V-49897 or Root_GN7V-51962 or Root_GN7V-57111

862. Root_R_RIBULP3EPIM-RXN_c
   Root_RIBULOSE-5P <=> Root_XYLULOSE-5-PHOSPHATE  (cytosol)
   Genes: Root_GN7V-41309 or Root_GN7V-41776 or Root_GN7V-44965 or Root_GN7V-61836

863. Root_R_TRIOSEPISOMERIZATION-RXN_c
   Root_GAP <=> Root_DIHYDROXY-ACETONE-PHOSPHATE  (cytosol)
   Genes: Root_GN7V-41195 or Root_GN7V-43566 or Root_GN7V-43698 or Root_GN7V-44268 or Root_GN7V-44948 or Root_GN7V-49009

864. Root_R_RXN-15513_c
   Root_2-PG <=> Root_G3P  (cytosol)
   Genes: Root_GN7V-53740 or Root_GN7V-64313 or Root_GN7V-57453 or Root_GN7V-52938 or Root_GN7V-59827 or Root_GN7V-47764 or Root_GN7V-47034 or Root_GN7V-62483 or Root_GN7V-41742 or Root_GN7V-64842 or Root_GN7V-66208

865. TRS_SULFATE
   0.25 Leave_ATP + 0.25 Root_ATP + Root_SULFATE => 0.25 Leave_ADP + 0.25 Leave_PROTON + 0.25 Leave_Pi + Leave_SULFATE + 0.25 Root_ADP + 0.25 Root_PROTON + 0.25 Root_Pi  (cytosol)

866. TRS_MG+2
   0.25 Leave_ATP + 0.25 Root_ATP + Root_MG+2 => 0.25 Leave_ADP + Leave_MG+2 + 0.25 Leave_PROTON + 0.25 Leave_Pi + 0.25 Root_ADP + 0.25 Root_PROTON + 0.25 Root_Pi  (cytosol)

867. TSR_ASN
   Leave_ASN + 0.25 Leave_ATP + 0.25 Root_ATP => 0.25 Leave_ADP + 0.25 Leave_PROTON + 0.25 Leave_Pi + 0.25 Root_ADP + Root_ASN + 0.25 Root_PROTON + 0.25 Root_Pi  (cytosol)

868. TSR_SER
   0.25 Leave_ATP + Leave_SER + 0.25 Root_ATP => 0.25 Leave_ADP + 0.25 Leave_PROTON + 0.25 Leave_Pi + 0.25 Root_ADP + 0.25 Root_PROTON + 0.25 Root_Pi + Root_SER  (cytosol)

869. Root_R_RXN-15125_c
   Root_SER => Root_2-AMINOACRYLATE + Root_PROTON + Root_WATER  (cytosol)
   Genes: Root_GN7V-64301 or Root_GN7V-57026

870. Root_R_RXN-15124_c
   Root_2-AMINOACRYLATE => Root_CPD-16015  (cytosol)

871. TSR_PRO
   0.25 Leave_ATP + Leave_PRO + 0.25 Root_ATP => 0.25 Leave_ADP + 0.25 Leave_PROTON + 0.25 Leave_Pi + 0.25 Root_ADP + 0.25 Root_PROTON + Root_PRO + 0.25 Root_Pi  (cytosol)

872. TSR_GLY
   0.25 Leave_ATP + Leave_GLY + 0.25 Root_ATP => 0.25 Leave_ADP + 0.25 Leave_PROTON + 0.25 Leave_Pi + 0.25 Root_ADP + Root_GLY + 0.25 Root_PROTON + 0.25 Root_Pi  (cytosol)

873. TSR_THR
   0.25 Leave_ATP + Leave_THR + 0.25 Root_ATP => 0.25 Leave_ADP + 0.25 Leave_PROTON + 0.25 Leave_Pi + 0.25 Root_ADP + 0.25 Root_PROTON + 0.25 Root_Pi + Root_THR  (cytosol)

874. TSR_VAL
   0.25 Leave_ATP + Leave_VAL + 0.25 Root_ATP => 0.25 Leave_ADP + 0.25 Leave_PROTON + 0.25 Leave_Pi + 0.25 Root_ADP + 0.25 Root_PROTON + 0.25 Root_Pi + Root_VAL  (cytosol)

875. TSR_ILE
   0.25 Leave_ATP + Leave_ILE + 0.25 Root_ATP => 0.25 Leave_ADP + 0.25 Leave_PROTON + 0.25 Leave_Pi + 0.25 Root_ADP + Root_ILE + 0.25 Root_PROTON + 0.25 Root_Pi  (cytosol)

876. TSR_LEU
   0.25 Leave_ATP + Leave_LEU + 0.25 Root_ATP => 0.25 Leave_ADP + 0.25 Leave_PROTON + 0.25 Leave_Pi + 0.25 Root_ADP + Root_LEU + 0.25 Root_PROTON + 0.25 Root_Pi  (cytosol)

877. TSR_LYS
   0.25 Leave_ATP + Leave_LYS + 0.25 Root_ATP => 0.25 Leave_ADP + 0.25 Leave_PROTON + 0.25 Leave_Pi + 0.25 Root_ADP + Root_LYS + 0.25 Root_PROTON + 0.25 Root_Pi  (cytosol)

878. TSR_HIS
   0.25 Leave_ATP + Leave_HIS + 0.25 Root_ATP => 0.25 Leave_ADP + 0.25 Leave_PROTON + 0.25 Leave_Pi + 0.25 Root_ADP + Root_HIS + 0.25 Root_PROTON + 0.25 Root_Pi  (cytosol)

879. Leave_R_PNPOXI-RXN_c
   Leave_OXYGEN-MOLECULE + Leave_PYRIDOXINE-5P => Leave_HYDROGEN-PEROXIDE + Leave_PYRIDOXAL_PHOSPHATE  (cytosol)
   Genes: Leave_GN7V-65459 or Leave_GN7V-66152 or Leave_GN7V-51722

880. Leave_R_RXN-1882_c
   Leave_GDP-MANNOSE <=> Leave_GDP-L-GALACTOSE  (cytosol)
   Genes: Leave_GN7V-41117 or Leave_GN7V-48922 or Leave_GN7V-53540 or Leave_GN7V-54869 or Leave_GN7V-61321

881. Leave_R_RXN-7772_c
   Leave_CPD-7078 <=> Leave_GDP-L-GALACTOSE  (cytosol)
   Genes: Leave_GN7V-61321 or Leave_GN7V-48922 or Leave_GN7V-54869 or Leave_GN7V-53540 or Leave_GN7V-41117

882. Leave_R_RXN4FS-13_c
   Leave_GDP-L-GALACTOSE + Leave_GLC-1-P => Leave_CPDQT-4 + Leave_GDP-D-GLUCOSE  (cytosol)
   Genes: Leave_GN7V-42813 or Leave_GN7V-60188 or Leave_GN7V-53871 or Leave_GN7V-53190

883. Leave_R_CELLULOSE-SYNTHASE-GDP-FORMING-RXN_c
   Leave_GDP-D-GLUCOSE => Leave_CELLULOSE + Leave_GDP + Leave_PROTON  (cytosol)
   Genes: Leave_GN7V-51037 or Leave_GN7V-62964 or Leave_GN7V-47877 or Leave_GN7V-57979 or Leave_GN7V-41012 or Leave_GN7V-46950

884. TSR_CELLULOSE
   0.25 Leave_ATP + Leave_CELLULOSE + 0.25 Root_ATP => 0.25 Leave_ADP + 0.25 Leave_PROTON + 0.25 Leave_Pi + 0.25 Root_ADP + Root_CELLULOSE + 0.25 Root_PROTON + 0.25 Root_Pi  (cytosol)

885. Leave_R_RXN4FS-14_c
   Leave_GDP-D-GLUCOSE <=> Leave_GDP-MANNOSE  (cytosol)

886. Leave_R_RXN-7771_c
   Leave_GDP-MANNOSE => Leave_CPD-7078  (cytosol)
   Genes: Leave_GN7V-61321 or Leave_GN7V-48922 or Leave_GN7V-54869 or Leave_GN7V-53540 or Leave_GN7V-41117

887. Leave_R_RXN-15348_c
   Leave_HS + Leave_OXIDIZED-GLUTATHIONE => Leave_CPD-11281 + Leave_GLUTATHIONE  (cytosol)

888. Leave_R_DIOHBUTANONEPSYN-RXN_c
   Leave_RIBULOSE-5P => Leave_DIHYDROXY-BUTANONE-P + Leave_FORMATE + Leave_PROTON  (cytosol)
   Genes: Leave_GN7V-48339 or Leave_GN7V-48704 or Leave_GN7V-59525 or Leave_GN7V-44009 or Leave_GN7V-46614 or Leave_GN7V-64257 or Leave_GN7V-63317

889. Leave_R_RIB5PISOM-RXN_c
   Leave_RIBOSE-5P <=> Leave_RIBULOSE-5P  (cytosol)
   Genes: Leave_GN7V-65029 or Leave_GN7V-65221 or Leave_GN7V-65586 or Leave_GN7V-44832 or Leave_GN7V-49691 or Leave_GN7V-49897 or Leave_GN7V-51962 or Leave_GN7V-57111

890. Leave_R_RIBULP3EPIM-RXN_c
   Leave_RIBULOSE-5P <=> Leave_XYLULOSE-5-PHOSPHATE  (cytosol)
   Genes: Leave_GN7V-41309 or Leave_GN7V-41776 or Leave_GN7V-44965 or Leave_GN7V-61836

891. Leave_R_RXN-2601_c
   Leave_P-COUMAROYL-COA + Leave_QUINATE => Leave_4-COUMAROYLQUINATE + Leave_CO-A  (cytosol)
   Genes: Leave_GN7V-64351 or Leave_GN7V-53575 or Leave_GN7V-64695 or Leave_GN7V-65910 or Leave_GN7V-66526

892. Leave_R_MEVALONATE-KINASE-RXN_c
   Leave_ATP + Leave_MEVALONATE => Leave_ADP + Leave_CPD-499 + Leave_PROTON  (cytosol)
   Genes: Leave_GN7V-55251 or Leave_GN7V-59296

893. Leave_R_MNXR152255
   Leave_UDP-GLUCOSE <=> Leave_CPD-14553  (cytosol)

894. Leave_R_RXN66-532_c
   Leave_GLC-1-P <=> Leave_D-glucopyranose-6-phosphate  (cytosol)
   Genes: Leave_GN7V-46012 or Leave_GN7V-56203 or Leave_GN7V-55052 or Leave_GN7V-42682 or Leave_GN7V-54652 or Leave_GN7V-42395 or Leave_GN7V-59945 or Leave_GN7V-50206 or Leave_GN7V-55679

895. Leave_R_MYO-INOSITOL-1-PHOSPHATE-SYNTHASE-RXN_c
   Leave_D-glucopyranose-6-phosphate => Leave_1-L-MYO-INOSITOL-1-P  (cytosol)
   Genes: Leave_GN7V-47587 or Leave_GN7V-55730 or Leave_GN7V-60501 or Leave_GN7V-61214

896. Leave_R_UDP-GLUCOSE-46-DEHYDRATASE-RXN_c
   Leave_CPD-12575 => Leave_CPD-663 + Leave_WATER  (cytosol)
   Genes: Leave_GN7V-58243 or Leave_GN7V-51777 or Leave_GN7V-51058 or Leave_GN7V-44821 or Leave_GN7V-62664 or Leave_GN7V-61287 or Leave_GN7V-43432 or Leave_GN7V-52732 or Leave_GN7V-57008

897. Leave_R_3PGAREARR-RXN_c
   Leave_2-PG <=> Leave_G3P  (cytosol)
   Genes: Leave_GN7V-41742 or Leave_GN7V-62483 or Leave_GN7V-45448

898. Leave_R_RXN-15513_c
   Leave_2-PG <=> Leave_G3P  (cytosol)
   Genes: Leave_GN7V-53740 or Leave_GN7V-64313 or Leave_GN7V-57453 or Leave_GN7V-52938 or Leave_GN7V-59827 or Leave_GN7V-47764 or Leave_GN7V-47034 or Leave_GN7V-62483 or Leave_GN7V-41742 or Leave_GN7V-64842 or Leave_GN7V-66208

899. Leave_R_PHOSMANMUT-RXN_c
   Leave_MANNOSE-6P => Leave_MANNOSE-1P  (cytosol)
   Genes: Leave_GN7V-42682 or Leave_GN7V-54652 or Leave_GN7V-42395 or Leave_GN7V-60768 or Leave_GN7V-63967

900. Leave_R_L-ARABINOKINASE-RXN_c
   Leave_ATP + Leave_L-ARABINOSE => Leave_ADP + Leave_CPD-1825 + Leave_PROTON  (cytosol)
   Genes: Leave_GN7V-41944 or Leave_GN7V-56473

901. Leave_R_PNKIN-RXN_c
   Leave_ATP + Leave_PYRIDOXINE => Leave_ADP + Leave_PROTON + Leave_PYRIDOXINE-5P  (cytosol)
   Genes: Leave_GN7V-42051 or Leave_GN7V-57000

902. Leave_R_PRPPSYN-RXN_c
   Leave_ATP + Leave_RIBOSE-5P => Leave_AMP + Leave_PROTON + Leave_PRPP  (cytosol)
   Genes: Leave_GN7V-40519 or Leave_GN7V-40545 or Leave_GN7V-41199 or Leave_GN7V-42011 or Leave_GN7V-49448 or Leave_GN7V-52088 or Leave_GN7V-56598 or Leave_GN7V-61153

903. Leave_R_RXN490-3650_p
   Leave_Oxidized-ferredoxins + Leave_Photon + Leave_Plastocyanin-Reduced => Leave_Oxidized-Plastocyanins + Leave_Reduced-ferredoxins  (compartment p)
   Genes: Leave_GN7V-64816 or Leave_GN7V-64885 or Leave_GN7V-64889 or Leave_GN7V-65223 or Leave_GN7V-65304 or Leave_GN7V-65416 or Leave_GN7V-65470 or Leave_GN7V-65473 or Leave_GN7V-65532 or Leave_GN7V-66552 or Leave_GN7V-66596 or Leave_GN7V-66956 or Leave_GN7V-67220 or Leave_GN7V-42304 or Leave_GN7V-44692 or Leave_GN7V-49984 or Leave_GN7V-52725 or Leave_GN7V-53595 or Leave_GN7V-55072 or Leave_GN7V-55275 or Leave_GN7V-60878 or Leave_GN7V-62209

904. Leave_R_PLASTOQUINOL--PLASTOCYANIN-REDUCTASE-RXN_p
   2 Leave_Oxidized-Plastocyanins + Leave_PLASTOQUINOL-1 + 2 Leave_PROTON => Leave_PLASTOQUINONE + 2 Leave_Plastocyanin-Reduced + 4 Leave_Pumped-PROTON  (compartment p)
   Genes: Leave_GN7V-65891 or Leave_GN7V-42326 or Leave_GN7V-42645

905. Leave_R_NADPH_Dehydrogenase_p
   Leave_PLASTOQUINONE + 6 Leave_PROTON + 2 Leave_Reduced-ferredoxins => 2 Leave_Oxidized-ferredoxins + Leave_PLASTOQUINOL-1 + 4 Leave_Pumped-PROTON  (compartment p)

906. Leave_R_PSII-RXN_p
   2 Leave_PLASTOQUINONE + 4 Leave_Photon + 2 Leave_WATER => Leave_OXYGEN-MOLECULE + 2 Leave_PLASTOQUINOL-1  (compartment p)
   Genes: Leave_GN7V-64530 or Leave_GN7V-64663 or Leave_GN7V-64763 or Leave_GN7V-64770 or Leave_GN7V-64821 or Leave_GN7V-65222 or Leave_GN7V-65321 or Leave_GN7V-65447 or Leave_GN7V-65474 or Leave_GN7V-65535 or Leave_GN7V-65577 or Leave_GN7V-65621 or Leave_GN7V-65650 or Leave_GN7V-65834 or Leave_GN7V-67030 or Leave_GN7V-67033 or Leave_GN7V-67120 or Leave_GN7V-67225 or Leave_GN7V-67272 or Leave_GN7V-41723 or Leave_GN7V-44541 or Leave_GN7V-46422 or Leave_GN7V-50754 or Leave_GN7V-51367 or Leave_GN7V-54818 or Leave_GN7V-63928

907. Leave_R_Linolenoyl-ACP-desaturase_p
   Leave_Linoleoyl-ACPs + Leave_OXYGEN-MOLECULE + 2 Leave_PROTON + 2 Leave_Reduced-ferredoxins => Leave_Linolenoyl-ACPs + 2 Leave_Oxidized-ferredoxins + 2 Leave_WATER  (compartment p)

908. Leave_R_Linoleoyl-ACP-hydrolase_p
   Leave_Linoleoyl-ACPs + Leave_WATER => Leave_ACP + Leave_LINOLEIC_ACID + Leave_PROTON  (compartment p)

909. Leave_R_L-ASCORBATE-PEROXIDASE-RXN_p
   Leave_ASCORBATE + Leave_HYDROGEN-PEROXIDE + Leave_PROTON => Leave_L-DEHYDRO-ASCORBATE + 2 Leave_WATER  (compartment p)
   Genes: Leave_GN7V-59729 or Leave_GN7V-41364

910. Leave_R_1.8.5.1-RXN_p
   2 Leave_GLUTATHIONE + Leave_L-DEHYDRO-ASCORBATE => Leave_ASCORBATE + Leave_OXIDIZED-GLUTATHIONE + Leave_PROTON  (compartment p)
   Genes: Leave_GN7V-48942 or Leave_GN7V-52337 or Leave_GN7V-63623 or Leave_GN7V-64803 or Leave_GN7V-65178 or Leave_GN7V-65483 or Leave_GN7V-65850 or Leave_GN7V-65899 or Leave_GN7V-66048 or Leave_GN7V-66098 or Leave_GN7V-66117 or Leave_GN7V-66372 or Leave_GN7V-66404 or Leave_GN7V-66953 or Leave_GN7V-67173 or Leave_GN7V-63573

911. Leave_R_RXN-3521_p
   2 Leave_ASCORBATE + Leave_HYDROGEN-PEROXIDE + 2 Leave_PROTON => 2 Leave_CPD-318 + 2 Leave_WATER  (compartment p)
   Genes: Leave_GN7V-64993 or Leave_GN7V-66229 or Leave_GN7V-66646 or Leave_GN7V-66899 or Leave_GN7V-67004 or Leave_GN7V-41364 or Leave_GN7V-41889 or Leave_GN7V-44035 or Leave_GN7V-46867 or Leave_GN7V-51371 or Leave_GN7V-51428 or Leave_GN7V-51969 or Leave_GN7V-53242 or Leave_GN7V-56637 or Leave_GN7V-57833 or Leave_GN7V-59729 or Leave_GN7V-61834 or Leave_GN7V-63811

912. Leave_R_RXN-3522_p
   2 Leave_CPD-318 + Leave_NADPH => 2 Leave_ASCORBATE + Leave_NADP + Leave_PROTON  (compartment p)
   Genes: Leave_GN7V-44811 or Leave_GN7V-50498

913. Leave_R_RXN-7984_p
   Leave_ASCORBATE + Leave_CPD1F-133 + Leave_PROTON => Leave_CPD1F-131 + Leave_L-DEHYDRO-ASCORBATE + Leave_WATER  (compartment p)
   Genes: Leave_GN7V-65985 or Leave_GN7V-66458 or Leave_GN7V-49579 or Leave_GN7V-62943

914. Leave_R_RXN-7979_p
   Leave_CPD1F-131 + Leave_NADPH + Leave_OXYGEN-MOLECULE + Leave_PROTON => Leave_CPD1F-133 + Leave_NADP + Leave_WATER  (compartment p)
   Genes: Leave_GN7V-65084 or Leave_GN7V-65254 or Leave_GN7V-40637 or Leave_GN7V-42136 or Leave_GN7V-52084 or Leave_GN7V-52462 or Leave_GN7V-52835 or Leave_GN7V-55112 or Leave_GN7V-55376 or Leave_GN7V-55781 or Leave_GN7V-59812 or Leave_GN7V-62904 or Leave_GN7V-64166

915. Leave_R_RXN-1827_p
   2 Leave_STARCH + Leave_WATER => Leave_MALTOSE  (compartment p)
   Genes: Leave_GN7V-63372 or Leave_GN7V-53388 or Leave_GN7V-45508 or Leave_GN7V-44862 or Leave_GN7V-47990 or Leave_GN7V-62110 or Leave_GN7V-55696 or Leave_GN7V-49369 or Leave_GN7V-49241 or Leave_GN7V-60751 or Leave_GN7V-48712 or Leave_GN7V-48357 or Leave_GN7V-47031 or Leave_GN7V-54259 or Leave_GN7V-54763 or Leave_GN7V-42020 or Leave_GN7V-53632 or Leave_GN7V-47243 or Leave_GN7V-58915

916. Leave_R_RXN-9548_p
   Leave_Stearoyl-ACPs + Leave_WATER => Leave_ACP + Leave_PROTON + Leave_STEARIC_ACID  (compartment p)

917. Leave_R_Linoleoyl-ACP-desaturase_p
   Leave_OXYGEN-MOLECULE + Leave_Oleoyl-ACPs + 2 Leave_PROTON + 2 Leave_Reduced-ferredoxins => Leave_Linoleoyl-ACPs + 2 Leave_Oxidized-ferredoxins + 2 Leave_WATER  (compartment p)

918. Leave_R_RXN-9549_p
   Leave_Palmitoyl-ACPs + Leave_WATER => Leave_ACP + Leave_PALMITATE + Leave_PROTON  (compartment p)
   Genes: Leave_GN7V-66555

919. Leave_R_OROTPDECARB-RXN_p
   Leave_OROTIDINE-5-PHOSPHATE + Leave_PROTON => Leave_CARBON-DIOXIDE + Leave_UMP  (compartment p)
   Genes: Leave_GN7V-65730 or Leave_GN7V-47880 or Leave_GN7V-50831 or Leave_GN7V-51377 or Leave_GN7V-57705 or Leave_GN7V-59686

920. Leave_R_UMPKI-RXN_p
   Leave_ATP + Leave_UMP => Leave_ADP + Leave_UDP  (compartment p)
   Genes: Leave_GN7V-54701 or Leave_GN7V-57850

921. Leave_R_UDPKIN-RXN_p
   Leave_ATP + Leave_UDP => Leave_ADP + Leave_UTP  (compartment p)
   Genes: Leave_GN7V-52215 or Leave_GN7V-45814 or Leave_GN7V-63860 or Leave_GN7V-56959

922. Leave_R_PROLINE-MULTI_p
   Leave_ATP + Leave_GLT + Leave_NADPH + Leave_PROTON => Leave_ADP + Leave_L-GLUTAMATE_GAMMA-SEMIALDEHYDE + Leave_NADP + Leave_Pi  (compartment p)

923. Leave_R_SPONTPRO-RXN_p
   Leave_L-DELTA1-PYRROLINE_5-CARBOXYLATE + Leave_PROTON + Leave_WATER <=> Leave_L-GLUTAMATE_GAMMA-SEMIALDEHYDE  (compartment p)

924. Leave_R_PYRROLINECARBREDUCT-RXN-NADP_p
   Leave_L-DELTA1-PYRROLINE_5-CARBOXYLATE + Leave_NADPH + 2 Leave_PROTON => Leave_NADP + Leave_PRO  (compartment p)
   Genes: Leave_GN7V-47126 or Leave_GN7V-56268

925. Leave_R_RXN-5282_p
   Leave_Mg-PROTOPORPHYRIN-MONOMETHYL-ESTER + Leave_NADPH + Leave_OXYGEN-MOLECULE + Leave_PROTON => Leave_13-HYDROXY-MAGNESIUM-PROTOPORP + Leave_NADP + Leave_WATER  (compartment p)
   Genes: Leave_GN7V-65070 or Leave_GN7V-67011 or Leave_GN7V-47932 or Leave_GN7V-64080

926. Leave_R_RXN-5283_p
   Leave_13-HYDROXY-MAGNESIUM-PROTOPORP + Leave_NADPH + Leave_OXYGEN-MOLECULE + Leave_PROTON => Leave_131-OXO-MAGNESIUM-PROTOPORPHYRIN-IX-13-M + Leave_NADP + 2 Leave_WATER  (compartment p)
   Genes: Leave_GN7V-65070 or Leave_GN7V-67011 or Leave_GN7V-47932 or Leave_GN7V-64080

927. Leave_R_RXN-5284_p
   Leave_131-OXO-MAGNESIUM-PROTOPORPHYRIN-IX-13-M + Leave_NADPH + Leave_OXYGEN-MOLECULE => Leave_DIVINYL-PROTOCHLOROPHYLLIDE-A + Leave_NADP + 2 Leave_WATER  (compartment p)
   Genes: Leave_GN7V-65070 or Leave_GN7V-67011 or Leave_GN7V-47932 or Leave_GN7V-64080

928. Leave_R_RXN1F-72_p
   Leave_DIVINYL-PROTOCHLOROPHYLLIDE-A + Leave_NADPH + Leave_PROTON => Leave_MONO-VINYL-PROTOCHLOROPHYLLIDE-A + Leave_NADP  (compartment p)

929. Leave_R_RXN1F-10_p
   Leave_MONO-VINYL-PROTOCHLOROPHYLLIDE-A + Leave_NADPH + Leave_PROTON => Leave_CHLOROPHYLLIDE-A + Leave_NADP  (compartment p)
   Genes: Leave_GN7V-61955 or Leave_GN7V-63065 or Leave_GN7V-46454

930. Leave_R_RXN-7676_p
   Leave_CHLOROPHYLLIDE-A + Leave_NADPH + Leave_OXYGEN-MOLECULE + 2 Leave_PROTON => Leave_CPD-7015 + Leave_NADP + Leave_WATER  (compartment p)
   Genes: Leave_GN7V-45673 or Leave_GN7V-48871 or Leave_GN7V-51149 or Leave_GN7V-59185 or Leave_GN7V-61387

931. Leave_R_RXN-7677_p
   Leave_CPD-7015 + Leave_NADPH + Leave_OXYGEN-MOLECULE + Leave_PROTON => Leave_CPD-7014 + Leave_NADP + 2 Leave_WATER  (compartment p)
   Genes: Leave_GN7V-45673 or Leave_GN7V-48871 or Leave_GN7V-51149 or Leave_GN7V-59185 or Leave_GN7V-61387

932. Leave_R_RXN-7674_p
   Leave_CPD-7014 + Leave_PHYTYL-PYROPHOSPHATE + Leave_PROTON => Leave_CHLOROPHYLL-B + Leave_PPI  (compartment p)

933. Leave_R_RXN0-5114_p
   Leave_3-P-SERINE + Leave_WATER => Leave_Pi + Leave_SER  (compartment p)
   Genes: Leave_GN7V-61152 or Leave_GN7V-64505

934. Leave_R_SERINE-O-ACETTRAN-RXN_p
   Leave_ACETYL-COA + Leave_SER => Leave_ACETYLSERINE + Leave_CO-A  (compartment p)
   Genes: Leave_GN7V-44308 or Leave_GN7V-44907 or Leave_GN7V-51161 or Leave_GN7V-52357 or Leave_GN7V-53129 or Leave_GN7V-54891 or Leave_GN7V-55149 or Leave_GN7V-57443 or Leave_GN7V-62125 or Leave_GN7V-63283 or Leave_GN7V-63617 or Leave_GN7V-63880

935. Leave_R_ACSERLY-RXN_p
   Leave_ACETYLSERINE + Leave_HS => Leave_ACET + Leave_CYS + Leave_PROTON  (compartment p)
   Genes: Leave_GN7V-50667 or Leave_GN7V-42479 or Leave_GN7V-51730 or Leave_GN7V-63511 or Leave_GN7V-57535 or Leave_GN7V-44668 or Leave_GN7V-56155 or Leave_GN7V-49692 or Leave_GN7V-42488 or Leave_GN7V-63010 or Leave_GN7V-52588 or Leave_GN7V-63498 or Leave_GN7V-47216 or Leave_GN7V-42587 or Leave_GN7V-47574 or Leave_GN7V-54571 or Leave_GN7V-56201 or Leave_GN7V-48837 or Leave_GN7V-58988

936. Leave_R_RXN-7903_p
   Leave_OXYGEN-MOLECULE + 2 Leave_PROTON + 2 Leave_Reduced-ferredoxins + Leave_Stearoyl-ACPs => Leave_Oleoyl-ACPs + 2 Leave_Oxidized-ferredoxins + 2 Leave_WATER  (compartment p)

937. Leave_R_RXN1F-20_p
   Leave_ATP + Leave_Mg+2 + Leave_PROTOPORPHYRIN_IX + Leave_WATER => Leave_ADP + Leave_Mg-PROTOPORPHYRIN + 3 Leave_PROTON + Leave_Pi  (compartment p)
   Genes: Leave_GN7V-42998 or Leave_GN7V-47184 or Leave_GN7V-47678 or Leave_GN7V-50214 or Leave_GN7V-51355 or Leave_GN7V-53438 or Leave_GN7V-56962 or Leave_GN7V-58834 or Leave_GN7V-59948 or Leave_GN7V-63381 or Leave_GN7V-64120

938. Leave_R_RXN-Mg-PROTOPORPHYRIN-METHYLESTER-SYN_p
   Leave_Mg-PROTOPORPHYRIN + Leave_S-ADENOSYLMETHIONINE => Leave_ADENOSYL-HOMO-CYS + Leave_Mg-PROTOPORPHYRIN-MONOMETHYL-ESTER  (compartment p)
   Genes: Leave_GN7V-66228 or Leave_GN7V-61878 or Leave_GN7V-63594

939. Leave_R_RXN-7978_p
   Leave_CPD1F-130 + Leave_NADPH + Leave_OXYGEN-MOLECULE + Leave_PROTON => Leave_CPD1F-131 + Leave_NADP + Leave_WATER  (compartment p)
   Genes: Leave_GN7V-65084 or Leave_GN7V-65254 or Leave_GN7V-40637 or Leave_GN7V-42136 or Leave_GN7V-52084 or Leave_GN7V-52462 or Leave_GN7V-52835 or Leave_GN7V-55112 or Leave_GN7V-55376 or Leave_GN7V-55781 or Leave_GN7V-59812 or Leave_GN7V-62904 or Leave_GN7V-64166

940. Leave_R_RXN-7985_p
   Leave_ASCORBATE + Leave_CPD1F-131 + Leave_PROTON => Leave_CPD1F-130 + Leave_L-DEHYDRO-ASCORBATE + Leave_WATER  (compartment p)
   Genes: Leave_GN7V-65985 or Leave_GN7V-66458 or Leave_GN7V-49579 or Leave_GN7V-62943

941. Leave_R_RXN-9523_p
   Leave_Hexanoyl-ACPs + Leave_MALONYL-ACP + Leave_PROTON => Leave_3-Oxo-octanoyl-ACPs + Leave_ACP + Leave_CARBON-DIOXIDE  (compartment p)
   Genes: Leave_GN7V-56671 or Leave_GN7V-63542 or Leave_GN7V-67204

942. Leave_R_RXN-9524_p
   Leave_3-Oxo-octanoyl-ACPs + Leave_NADPH + Leave_PROTON => Leave_3-Hydroxy-octanoyl-ACPs + Leave_NADP  (compartment p)

943. Leave_R_4.2.1.59-RXN_p
   Leave_3-Hydroxy-octanoyl-ACPs => Leave_2-Octenoyl-ACPs + Leave_WATER  (compartment p)

944. Leave_R_RXN-9659_p
   Leave_2-Octenoyl-ACPs + Leave_NADH + Leave_PROTON => Leave_NAD + Leave_Octanoyl-ACPs  (compartment p)
   Genes: Leave_GN7V-46389 or Leave_GN7V-45053 or Leave_GN7V-40755 or Leave_GN7V-51787

945. Leave_R_RXN-9527_p
   Leave_MALONYL-ACP + Leave_Octanoyl-ACPs + Leave_PROTON => Leave_3-oxo-decanoyl-ACPs + Leave_ACP + Leave_CARBON-DIOXIDE  (compartment p)
   Genes: Leave_GN7V-56671 or Leave_GN7V-63542 or Leave_GN7V-67204

946. Leave_R_RXN-9528_p
   Leave_3-oxo-decanoyl-ACPs + Leave_NADPH + Leave_PROTON => Leave_Beta-hydroxydecanoyl-ACPs + Leave_NADP  (compartment p)

947. Leave_R_RXN-9655_p
   Leave_Beta-hydroxydecanoyl-ACPs => Leave_Trans-D2-decenoyl-ACPs + Leave_WATER  (compartment p)

948. Leave_R_RXN-9660_p
   Leave_NADH + Leave_PROTON + Leave_Trans-D2-decenoyl-ACPs => Leave_Decanoyl-ACPs + Leave_NAD  (compartment p)
   Genes: Leave_GN7V-46389 or Leave_GN7V-45053 or Leave_GN7V-40755 or Leave_GN7V-51787

949. Leave_R_RXN-9531_p
   Leave_Decanoyl-ACPs + Leave_MALONYL-ACP + Leave_PROTON => Leave_3-oxo-dodecanoyl-ACPs + Leave_ACP + Leave_CARBON-DIOXIDE  (compartment p)
   Genes: Leave_GN7V-56671 or Leave_GN7V-63542 or Leave_GN7V-67204

950. Leave_R_RXN-9532_p
   Leave_3-oxo-dodecanoyl-ACPs + Leave_NADPH + Leave_PROTON => Leave_NADP + Leave_R-3-hydroxydodecanoyl-ACPs  (compartment p)

951. Leave_R_RXN-9533_p
   Leave_R-3-hydroxydodecanoyl-ACPs => Leave_Dodec-2-enoyl-ACPs + Leave_WATER  (compartment p)

952. Leave_R_RXN-9661_p
   Leave_Dodec-2-enoyl-ACPs + Leave_NADH + Leave_PROTON => Leave_Dodecanoyl-ACPs + Leave_NAD  (compartment p)
   Genes: Leave_GN7V-46389 or Leave_GN7V-45053 or Leave_GN7V-40755 or Leave_GN7V-51787

953. Leave_R_RXN-9535_p
   Leave_Dodecanoyl-ACPs + Leave_MALONYL-ACP + Leave_PROTON => Leave_3-oxo-myristoyl-ACPs + Leave_ACP + Leave_CARBON-DIOXIDE  (compartment p)
   Genes: Leave_GN7V-56671 or Leave_GN7V-63542 or Leave_GN7V-67204

954. Leave_R_RXN-9536_p
   Leave_3-oxo-myristoyl-ACPs + Leave_NADPH + Leave_PROTON => Leave_NADP + Leave_R-3-hydroxymyristoyl-ACPs  (compartment p)

955. Leave_R_RXN-9537_p
   Leave_R-3-hydroxymyristoyl-ACPs => Leave_Tetradec-2-enoyl-ACPs + Leave_WATER  (compartment p)

956. Leave_R_RXN-9662_p
   Leave_NADH + Leave_PROTON + Leave_Tetradec-2-enoyl-ACPs => Leave_Myristoyl-ACPs + Leave_NAD  (compartment p)
   Genes: Leave_GN7V-46389 or Leave_GN7V-45053 or Leave_GN7V-40755 or Leave_GN7V-51787

957. Leave_R_RXN-9539_p
   Leave_MALONYL-ACP + Leave_Myristoyl-ACPs + Leave_PROTON => Leave_3-oxo-palmitoyl-ACPs + Leave_ACP + Leave_CARBON-DIOXIDE  (compartment p)
   Genes: Leave_GN7V-56671 or Leave_GN7V-63542 or Leave_GN7V-67204

958. Leave_R_RXN-9540_p
   Leave_3-oxo-palmitoyl-ACPs + Leave_NADPH + Leave_PROTON => Leave_NADP + Leave_R-3-Hydroxypalmitoyl-ACPs  (compartment p)

959. Leave_R_4.2.1.61-RXN_p
   Leave_R-3-Hydroxypalmitoyl-ACPs => Leave_2-Hexadecenoyl-ACPs + Leave_WATER  (compartment p)

960. Leave_R_RXN-9663_p
   Leave_2-Hexadecenoyl-ACPs + Leave_NADH + Leave_PROTON => Leave_NAD + Leave_Palmitoyl-ACPs  (compartment p)
   Genes: Leave_GN7V-46389 or Leave_GN7V-45053 or Leave_GN7V-40755 or Leave_GN7V-51787

961. Leave_R_RXN-9635_p
   Leave_NADH + Leave_Octadec-2-enoyl-ACPs + Leave_PROTON => Leave_NAD + Leave_Stearoyl-ACPs  (compartment p)
   Genes: Leave_GN7V-46389 or Leave_GN7V-45053 or Leave_GN7V-40755 or Leave_GN7V-51787

962. Leave_R_RXN-9658_p
   Leave_Hex-2-enoyl-ACPs + Leave_NADH + Leave_PROTON => Leave_Hexanoyl-ACPs + Leave_NAD  (compartment p)
   Genes: Leave_GN7V-46389 or Leave_GN7V-45053 or Leave_GN7V-40755 or Leave_GN7V-51787

963. Leave_R_RXN0-1461_p
   Leave_COPROPORPHYRINOGEN_III + Leave_OXYGEN-MOLECULE + 2 Leave_PROTON => 2 Leave_CARBON-DIOXIDE + Leave_PROTOPORPHYRINOGEN + 2 Leave_WATER  (compartment p)
   Genes: Leave_GN7V-53535

964. Leave_R_PROTOPORGENOXI-RXN_p
   3 Leave_OXYGEN-MOLECULE + Leave_PROTOPORPHYRINOGEN => 3 Leave_HYDROGEN-PEROXIDE + Leave_PROTOPORPHYRIN_IX  (compartment p)
   Genes: Leave_GN7V-66107 or Leave_GN7V-43672 or Leave_GN7V-55416 or Leave_GN7V-57197

965. Leave_R_RXN0-884-NADP_p
   Leave_HYDROXY-METHYL-BUTENYL-DIP + Leave_NADPH + Leave_PROTON => Leave_CPD-4211 + Leave_NADP + Leave_WATER  (compartment p)
   Genes: Leave_GN7V-51486 or Leave_GN7V-58447

966. Leave_R_GPPSYN-RXN_p
   Leave_CPD-4211 + Leave_DELTA3-ISOPENTENYL-PP => Leave_GERANYL-PP + Leave_PPI  (compartment p)
   Genes: Leave_GN7V-64966 or Leave_GN7V-42704 or Leave_GN7V-44331 or Leave_GN7V-45670 or Leave_GN7V-45865 or Leave_GN7V-50648 or Leave_GN7V-56020 or Leave_GN7V-60540 or Leave_GN7V-60750

967. Leave_R_IPPISOM-RXN_p
   Leave_DELTA3-ISOPENTENYL-PP <=> Leave_CPD-4211  (compartment p)
   Genes: Leave_GN7V-65186 or Leave_GN7V-40787 or Leave_GN7V-52738

968. Leave_R_RXN0-884-NAD_p
   Leave_HYDROXY-METHYL-BUTENYL-DIP + Leave_NADH + Leave_PROTON => Leave_CPD-4211 + Leave_NAD + Leave_WATER  (compartment p)
   Genes: Leave_GN7V-51486 or Leave_GN7V-58447

969. Leave_R_SULFATE-ADENYLYLTRANS-RXN_p
   Leave_ATP + Leave_PROTON + Leave_SULFATE => Leave_APS + Leave_PPI  (compartment p)
   Genes: Leave_GN7V-45513 or Leave_GN7V-49196 or Leave_GN7V-48687 or Leave_GN7V-45934

970. Leave_R_SULFITE-REDUCTASE-FERREDOXIN-RXN_p
   8 Leave_PROTON + 6 Leave_Reduced-ferredoxins + Leave_SO3 => Leave_HS + 6 Leave_Oxidized-ferredoxins + 3 Leave_WATER  (compartment p)
   Genes: Leave_GN7V-41969 or Leave_GN7V-46385

971. Leave_R_UROGENDECARBOX-RXN_p
   4 Leave_PROTON + Leave_UROPORPHYRINOGEN-III => 4 Leave_CARBON-DIOXIDE + Leave_COPROPORPHYRINOGEN_III  (compartment p)
   Genes: Leave_GN7V-57544 or Leave_GN7V-43289 or Leave_GN7V-54253 or Leave_GN7V-54443

972. Leave_R_RXN-961_p
   Leave_D-RIBULOSE-15-P2 + Leave_OXYGEN-MOLECULE => Leave_CPD-67 + Leave_G3P + 2 Leave_PROTON  (compartment p)

973. Leave_R_HISTAMINOTRANS-RXN_p
   Leave_GLT + Leave_IMIDAZOLE-ACETOL-P => Leave_2-KETOGLUTARATE + Leave_L-HISTIDINOL-P  (compartment p)
   Genes: Leave_GN7V-50429

974. Leave_R_PREPHENATE-TRANSAMINE-RXN_p
   Leave_2-KETOGLUTARATE + Leave_CPD-659 <=> Leave_GLT + Leave_PREPHENATE  (compartment p)
   Genes: Leave_GN7V-55492 or Leave_GN7V-63780 or Leave_GN7V-48344 or Leave_GN7V-50509 or Leave_GN7V-62172 or Leave_GN7V-48800

975. Leave_R_N-ACETYLTRANSFER-RXN_p
   Leave_ACETYL-COA + Leave_GLT => Leave_ACETYL-GLU + Leave_CO-A + Leave_PROTON  (compartment p)
   Genes: Leave_GN7V-51446 or Leave_GN7V-61709 or Leave_GN7V-55757 or Leave_GN7V-60143 or Leave_GN7V-53967 or Leave_GN7V-41618 or Leave_GN7V-55969 or Leave_GN7V-66797

976. Leave_R_CHORISMATEMUT-RXN_p
   Leave_CHORISMATE <=> Leave_PREPHENATE  (compartment p)
   Genes: Leave_GN7V-45275 or Leave_GN7V-45615 or Leave_GN7V-46501 or Leave_GN7V-48809 or Leave_GN7V-52517 or Leave_GN7V-54594 or Leave_GN7V-55406 or Leave_GN7V-58256 or Leave_GN7V-63093 or Leave_GN7V-64424

977. Leave_R_SHIKIMATE-KINASE-RXN_p
   Leave_ATP + Leave_SHIKIMATE => Leave_ADP + Leave_PROTON + Leave_SHIKIMATE-5P  (compartment p)
   Genes: Leave_GN7V-65606 or Leave_GN7V-45203 or Leave_GN7V-45384 or Leave_GN7V-49437 or Leave_GN7V-60907 or Leave_GN7V-64216

978. Leave_R_UROGENIIISYN-RXN_p
   Leave_HYDROXYMETHYLBILANE => Leave_UROPORPHYRINOGEN-III + Leave_WATER  (compartment p)
   Genes: Leave_GN7V-57424 or Leave_GN7V-58710

979. Leave_R_RXN-9634_p
   Leave_R-3-hydroxystearoyl-ACPs => Leave_Octadec-2-enoyl-ACPs + Leave_WATER  (compartment p)

980. Leave_R_ASPARTATEKIN-RXN_p
   Leave_ATP + Leave_L-ASPARTATE => Leave_ADP + Leave_L-BETA-ASPARTYL-P  (compartment p)
   Genes: Leave_GN7V-42560 or Leave_GN7V-43545 or Leave_GN7V-44712 or Leave_GN7V-49052 or Leave_GN7V-54425 or Leave_GN7V-60591 or Leave_GN7V-64126

981. Leave_R_CMPKI-RXN_p
   Leave_ATP + Leave_CMP => Leave_ADP + Leave_CDP  (compartment p)
   Genes: Leave_GN7V-54701 or Leave_GN7V-57850

982. Leave_R_GLY3KIN-RXN_p
   Leave_ATP + Leave_GLYCERATE => Leave_ADP + Leave_G3P + Leave_PROTON  (compartment p)
   Genes: Leave_GN7V-41514 or Leave_GN7V-45904

983. Leave_R_PHOSPHORIBULOKINASE-RXN_p
   Leave_ATP + Leave_RIBULOSE-5P => Leave_ADP + Leave_D-RIBULOSE-15-P2 + Leave_PROTON  (compartment p)
   Genes: Leave_GN7V-45042 or Leave_GN7V-46588

984. Leave_R_AICARSYN-RXN_p
   Leave_P-RIBOSYL-4-SUCCCARB-AMINOIMIDAZOLE => Leave_AICAR + Leave_FUM  (compartment p)
   Genes: Leave_GN7V-46458 or Leave_GN7V-54955 or Leave_GN7V-64295

985. Leave_R_RIB5PISOM-RXN_p
   Leave_RIBOSE-5P <=> Leave_RIBULOSE-5P  (compartment p)
   Genes: Leave_GN7V-65029 or Leave_GN7V-65221 or Leave_GN7V-65586 or Leave_GN7V-44832 or Leave_GN7V-49691 or Leave_GN7V-49897 or Leave_GN7V-51962 or Leave_GN7V-57111

986. Leave_R_RIBULP3EPIM-RXN_p
   Leave_RIBULOSE-5P <=> Leave_XYLULOSE-5-PHOSPHATE  (compartment p)
   Genes: Leave_GN7V-41309 or Leave_GN7V-41776 or Leave_GN7V-44965 or Leave_GN7V-61836

987. Leave_R_RXN-9520_p
   Leave_R-3-hydroxyhexanoyl-ACPs => Leave_Hex-2-enoyl-ACPs + Leave_WATER  (compartment p)

988. Leave_R_IMIDPHOSDEHYD-RXN_p
   Leave_D-ERYTHRO-IMIDAZOLE-GLYCEROL-P => Leave_IMIDAZOLE-ACETOL-P + Leave_WATER  (compartment p)
   Genes: Leave_GN7V-43656 or Leave_GN7V-46424 or Leave_GN7V-59941

989. Leave_R_CELLULOSE-SYNTHASE-UDP-FORMING-RXN_c
   Leave_UDP-GLUCOSE => Leave_CELLULOSE + Leave_PROTON + Leave_UDP  (cytosol)
   Genes: Leave_GN7V-65475 or Leave_GN7V-41012 or Leave_GN7V-41082 or Leave_GN7V-42567 or Leave_GN7V-42790 or Leave_GN7V-44026 or Leave_GN7V-44174 or Leave_GN7V-44503 or Leave_GN7V-44858 or Leave_GN7V-44897 or Leave_GN7V-45176 or Leave_GN7V-45179 or Leave_GN7V-45264 or Leave_GN7V-45639 or Leave_GN7V-45903 or Leave_GN7V-46533 or Leave_GN7V-46755 or Leave_GN7V-46950 or Leave_GN7V-47758 or Leave_GN7V-47877 or Leave_GN7V-48070 or Leave_GN7V-48115 or Leave_GN7V-48358 or Leave_GN7V-48919 or Leave_GN7V-49792 or Leave_GN7V-50888 or Leave_GN7V-51037 or Leave_GN7V-51192 or Leave_GN7V-53794 or Leave_GN7V-53955 or Leave_GN7V-53987 or Leave_GN7V-54811 or Leave_GN7V-55070 or Leave_GN7V-55747 or Leave_GN7V-56222 or Leave_GN7V-56713 or Leave_GN7V-57147 or Leave_GN7V-57756 or Leave_GN7V-57979 or Leave_GN7V-58575 or Leave_GN7V-58597 or Leave_GN7V-59794 or Leave_GN7V-60258 or Leave_GN7V-60543 or Leave_GN7V-60598 or Leave_GN7V-61318 or Leave_GN7V-62414 or Leave_GN7V-62938 or Leave_GN7V-62964 or Leave_GN7V-63045 or Leave_GN7V-63252 or Leave_GN7V-63476 or Leave_GN7V-63528

990. Leave_R_DIAMINOPIMEPIM-RXN_p
   Leave_LL-DIAMINOPIMELATE <=> Leave_MESO-DIAMINOPIMELATE  (compartment p)
   Genes: Leave_GN7V-56552 or Leave_GN7V-62720

991. Leave_R_IPPISOM-RXN_c
   Leave_DELTA3-ISOPENTENYL-PP <=> Leave_CPD-4211  (cytosol)
   Genes: Leave_GN7V-65186 or Leave_GN7V-40787 or Leave_GN7V-52738

992. Leave_R_PHENYLALANINE-AMMONIA-LYASE-RXN_c
   Leave_PHE => Leave_AMMONIUM + Leave_CPD-674  (cytosol)
   Genes: Leave_GN7V-43974 or Leave_GN7V-44073 or Leave_GN7V-49999 or Leave_GN7V-53008 or Leave_GN7V-55390 or Leave_GN7V-61343 or Leave_GN7V-63379 or Leave_GN7V-63870

993. Leave_R_PHOSPHOGLUCMUT-RXN_p
   Leave_GLC-1-P <=> Leave_GLC-6-P  (compartment p)
   Genes: Leave_GN7V-50206 or Leave_GN7V-55679

994. Leave_R_PHOSPHOMEVALONATE-KINASE-RXN_x
   Leave_ATP + Leave_CPD-499 => Leave_ADP + Leave_CPD-641  (compartment x)
   Genes: Leave_GN7V-52565 or Leave_GN7V-63151

995. Leave_R_DIPHOSPHOMEVALONTE-DECARBOXYLASE-RXN_x
   Leave_ATP + Leave_CPD-641 => Leave_ADP + Leave_CARBON-DIOXIDE + Leave_DELTA3-ISOPENTENYL-PP + Leave_Pi  (compartment x)
   Genes: Leave_GN7V-40834 or Leave_GN7V-63310

996. Leave_R_IPPISOM-RXN_x
   Leave_DELTA3-ISOPENTENYL-PP <=> Leave_CPD-4211  (compartment x)
   Genes: Leave_GN7V-65186 or Leave_GN7V-40787 or Leave_GN7V-52738

997. Leave_R_PRAISOM-RXN_p
   Leave_N-5-PHOSPHORIBOSYL-ANTHRANILATE <=> Leave_CARBOXYPHENYLAMINO-DEOXYRIBULOSE-P  (compartment p)
   Genes: Leave_GN7V-46890 or Leave_GN7V-47929

998. Leave_R_RXN-14047_c
   Leave_CIT => Leave_THREO-DS-ISO-CITRATE  (cytosol)
   Genes: Leave_GN7V-65505 or Leave_GN7V-65581 or Leave_GN7V-66543 or Leave_GN7V-66916 or Leave_GN7V-60027 or Leave_GN7V-52038 or Leave_GN7V-56776 or Leave_GN7V-58050 or Leave_GN7V-55513 or Leave_GN7V-42623 or Leave_GN7V-46281 or Leave_GN7V-54208 or Leave_GN7V-56050 or Leave_GN7V-58920

999. Leave_R_RXN-14301_c
   Leave_MET => Leave_CPD-15056 + Leave_CPD-7671 + Leave_PROTON  (cytosol)
   Genes: Leave_GN7V-46373 or Leave_GN7V-57871 or Leave_GN7V-42135 or Leave_GN7V-64903 or Leave_GN7V-66305

1000. Leave_R_RXN-15121_c
   Leave_CPD-15056 => Leave_CPD-16013  (cytosol)

1001. Leave_R_RXN-15125_c
   Leave_SER => Leave_2-AMINOACRYLATE + Leave_PROTON + Leave_WATER  (cytosol)
   Genes: Leave_GN7V-64301 or Leave_GN7V-57026

1002. Leave_R_RXN-15124_c
   Leave_2-AMINOACRYLATE => Leave_CPD-16015  (cytosol)

1003. Leave_R_RXN0-6491_c
   Leave_DI-H-OROTATE + Leave_Ubiquinones => Leave_OROTATE + Leave_Ubiquinols  (cytosol)
   Genes: Leave_GN7V-51930 or Leave_GN7V-62675

1004. Leave_R_RXNQT-4305_c
   Leave_L-GAMMA-GLUTAMYLCYSTEINE => Leave_5-OXOPROLINE + Leave_CYS  (cytosol)

1005. Leave_R_THYMIDYLATESYN-RXN_m
   Leave_DUMP + Leave_METHYLENE-THF => Leave_DIHYDROFOLATE + Leave_TMP  (mitochondrion)
   Genes: Leave_GN7V-54769 or Leave_GN7V-59039 or Leave_GN7V-62268 or Leave_GN7V-62526 or Leave_G-7081

1006. Leave_R_DIHYDROFOLATEREDUCT-RXN_m
   Leave_DIHYDROFOLATE + Leave_NADPH + Leave_PROTON => Leave_NADP + Leave_THF  (mitochondrion)
   Genes: Leave_G-7081 or Leave_GN7V-65138 or Leave_GN7V-66144 or Leave_GN7V-67142 or Leave_GN7V-62526 or Leave_GN7V-59039 or Leave_GN7V-54769 or Leave_GN7V-62268 or Leave_G-7081

1007. Leave_R_ISOCITDEH-RXN_m
   Leave_NADP + Leave_THREO-DS-ISO-CITRATE <=> Leave_2-KETOGLUTARATE + Leave_CARBON-DIOXIDE + Leave_NADPH  (mitochondrion)
   Genes: Leave_GN7V-41191 or Leave_GN7V-41964 or Leave_GN7V-49349 or Leave_GN7V-50896 or Leave_GN7V-54368 or Leave_GN7V-59138

1008. Leave_R_2OXOGLUTARATEDEH-RXN_m
   Leave_2-KETOGLUTARATE + Leave_CO-A + Leave_NAD => Leave_CARBON-DIOXIDE + Leave_NADH + Leave_SUC-COA  (mitochondrion)

1009. Leave_R_MALATE-DEH-RXN_m
   Leave_MAL + Leave_NAD <=> Leave_NADH + Leave_OXALACETIC_ACID + Leave_PROTON  (mitochondrion)
   Genes: Leave_GN7V-64411 or Leave_GN7V-63744 or Leave_GN7V-62670 or Leave_GN7V-61234 or Leave_GN7V-60222 or Leave_GN7V-58493 or Leave_GN7V-55246 or Leave_GN7V-52413 or Leave_GN7V-51674 or Leave_GN7V-43584 or Leave_GN7V-43515 or Leave_GN7V-41749 or Leave_GN7V-41749 or Leave_GN7V-43515 or Leave_GN7V-43584 or Leave_GN7V-51674 or Leave_GN7V-52413 or Leave_GN7V-55246 or Leave_GN7V-58493 or Leave_GN7V-60222 or Leave_GN7V-61234 or Leave_GN7V-62670 or Leave_GN7V-63744 or Leave_GN7V-64411

1010. Leave_R_NADH-DEHYDROG-A-RXN_m
   Leave_NADH + 5 Leave_PROTON + Leave_Ubiquinones => Leave_NAD + 4 Leave_Pumped-PROTON + Leave_Ubiquinols  (mitochondrion)
   Genes: Leave_GN7V-61469 or Leave_GN7V-43324 or Leave_GN7V-51945 or Leave_GN7V-53195 or Leave_GN7V-51519 or Leave_GN7V-60364 or Leave_GN7V-64605 or Leave_GN7V-64651 or Leave_GN7V-64700 or Leave_GN7V-64736 or Leave_GN7V-64766 or Leave_GN7V-64956 or Leave_GN7V-65924 or Leave_GN7V-66134 or Leave_GN7V-66148 or Leave_GN7V-66244 or Leave_GN7V-66433 or Leave_GN7V-66604 or Leave_GN7V-66760 or Leave_GN7V-66990 or Leave_GN7V-67019 or Leave_GN7V-67251 or Leave_GN7V-41811 or Leave_GN7V-41976 or Leave_GN7V-42149 or Leave_GN7V-42166 or Leave_GN7V-42450 or Leave_GN7V-42641 or Leave_GN7V-42824 or Leave_GN7V-42862 or Leave_GN7V-43091 or Leave_GN7V-43140 or Leave_GN7V-44101 or Leave_GN7V-44337 or Leave_GN7V-44580 or Leave_GN7V-44741 or Leave_GN7V-44991 or Leave_GN7V-45258 or Leave_GN7V-45525 or Leave_GN7V-45899 or Leave_GN7V-46053 or Leave_GN7V-46084 or Leave_GN7V-46600 or Leave_GN7V-47457 or Leave_GN7V-47583 or Leave_GN7V-48293 or Leave_GN7V-48671 or Leave_GN7V-50341 or Leave_GN7V-51214 or Leave_GN7V-51373 or Leave_GN7V-52547 or Leave_GN7V-52715 or Leave_GN7V-52918 or Leave_GN7V-53909 or Leave_GN7V-53974 or Leave_GN7V-54144 or Leave_GN7V-55921 or Leave_GN7V-56269 or Leave_GN7V-56512 or Leave_GN7V-56885 or Leave_GN7V-57916 or Leave_GN7V-57946 or Leave_GN7V-58072 or Leave_GN7V-58407 or Leave_GN7V-58677 or Leave_GN7V-59238 or Leave_GN7V-59241 or Leave_GN7V-60934 or Leave_GN7V-60939 or Leave_GN7V-60949 or Leave_GN7V-61421 or Leave_GN7V-62106 or Leave_GN7V-62157 or Leave_GN7V-62370 or Leave_GN7V-62485 or Leave_GN7V-62486 or Leave_GN7V-62658 or Leave_GN7V-62792 or Leave_GN7V-63210 or Leave_GN7V-63566 or Leave_GN7V-63732 or Leave_GN7V-63803 or Leave_GN7V-64124 or Leave_GN7V-64210